Organism: Saccharomyces cerevisiae S288C
Source: YMDB

## Proteins
Probable 1-acyl-sn-glycerol-3-phosphate acyltransferase (SLC1, YDL052C, P33333); Glycerol-3-phosphate O-acyltransferase 1 (GPT1, YBL011W, P32784); Glycerol-3-phosphate O-acyltransferase 2 (GPT2, YKR067W, P36148); Lysophospholipid acyltransferase (ALE1, YOR175C, Q08548); CDP-diacylglycerol--glycerol-3-phosphate 3-phosphatidyltransferase (PGS1, YCL004W, P25578); Phosphatidate cytidylyltransferase (CDS1, YBR029C, P38221); Cardiolipin synthase (CRD1, YDL142C, Q07560); Lipase 5 (TGL5, YOR081C, Q12043); Lipase 4 (TGL4, YKR089C, P36165); Phosphatidylglycerophosphatase GEP4, mitochondrial (GEP4, YHR100C, P38812); Taz1p (N1NWI7); Cld1p (N1P9W4); Mitochondrial distribution and morphology protein 35 (MDM35, YKL053C-A, O60200); Mitochondrial distribution and morphology protein 10 (MDM10, YAL010C, P18409); Maintenance of mitochondrial morphology protein 1 (MMM1, YLL006W, P41800); Mitochondrial distribution and morphology protein 34 (MDM34, YGL219C, P53083); Phosphatidate cytidylyltransferase, mitochondrial (TAM41, YGR046W, P53230); Protein UPS1, mitochondrial (UPS1, YLR193C, Q05776); Lysophosphatidic acid:oleoyl-CoA acyltransferase 1 (LOA1, YPR139C, Q06508); Mitochondrial distribution and morphology protein 12 (MDM12, YOL009C, Q92328)

## Metabolites
Coenzyme A; Glycerol 3-phosphate; Pyrophosphate; LPA(16:0/0:0); Cytidine triphosphate; Palmityl-CoA; Dihydroxyacetone phosphate; Cytidine monophosphate; NADPH; NADP; hexadec-2-enoyl-CoA; palmitoyl-CoA; hydron; water; phosphate; PA(16:0/16:1(9Z)); CL(14:1(9Z)/15:1(9Z)/15:1(9Z)/28:1(9Z)); 1-MLCL(0:0/16:0/16:0/16:0); 2-MLCL(16:0/16:0/16:0/0:0); CDP-DG(14:1(9Z)/15:1(9Z)); CDP-DG(15:1(9Z)/28:1(9Z)); PA(14:1(9Z)/15:1(9Z)); PGP(16:0/16:0); PG(16:0/16:0); Glycerone phosphate

## Reactions of these enzymes among the pathway's metabolites
1. PA(14:1(9Z)/15:1(9Z)) + Hydrogen Ion + Cytidine triphosphate => Pyrophosphate + CDP-DG(14:1(9Z)/15:1(9Z)); enzyme: Phosphatidate cytidylyltransferase (CDS1), Phosphatidate cytidylyltransferase, mitochondrial (TAM41)
2. CDP-DG(14:1(9Z)/15:1(9Z)) + Glycerol 3-phosphate => PGP(16:0/16:0) + Hydrogen Ion + Cytidine monophosphate; enzyme: CDP-diacylglycerol--glycerol-3-phosphate 3-phosphatidyltransferase (PGS1)
3. PGP(16:0/16:0) + water => phosphate + PG(16:0/16:0); enzyme: Phosphatidylglycerophosphatase GEP4, mitochondrial (GEP4)
4. PG(16:0/16:0) + CDP-DG(15:1(9Z)/28:1(9Z)) => Cytidine monophosphate + Hydrogen Ion + CL(14:1(9Z)/15:1(9Z)/15:1(9Z)/28:1(9Z)); enzyme: Cardiolipin synthase (CRD1)
5. CL(14:1(9Z)/15:1(9Z)/15:1(9Z)/28:1(9Z)) => 1-MLCL(0:0/16:0/16:0/16:0); enzyme: Cld1p (N1P9W4)
6. 2-MLCL(16:0/16:0/16:0/0:0) => CL(14:1(9Z)/15:1(9Z)/15:1(9Z)/28:1(9Z)); enzyme: Taz1p (N1NWI7)

Pathway: Cardiolipin Biosynthesis CL(14:1(9Z)/15:1(9Z)/15:1(9Z)/28:1(9Z)) (PW010941)